161.90 (emmamglass/PATHGENN): Exchange and demand reactions
Organism: Treponema pallidum subsp. pallidum
55 reactions.

Boundary reactions, extracellular, both ways: Oxaloacetate; Thyminose; K+; Nicotinamide; BIOT; Citrulline; Co2+; Ca2+; L-Leucine; Riboflavin; Fe2+; D-Fructose; PAN; Pyridoxol; Adenosine; L-Proline; Trithionate; 3-Oxalomalate; L-Asparagine; Mn2+; 2-Oxoglutarate; Mg; Deoxycytidine; L-Histidine; L-Alanine; Thiamin; L-Cysteine; Malonate; L-Tyrosine; L-Methionine; methanesulfonate; Phosphate; L-Threonine; L-Valine; L-Tryptophan; Cl-; Nitrate; Na+; Folate; N2; L-Phenylalanine; H2O; H+; Nitrite; Menaquinol 8; L-Arginine; L-Aspartate; L-Glutamine; L-Glutamate; Glycine; L-Isoleucine; L-Lysine; L-Serine; D-Glucose.

Boundary reactions, cytosol, leaves the system: Biomass.